Pathway: Biosynthesis of secondary metabolites - Methylovirgula ligni (part 2 of 2)
KEGG pathway mlg01110
Organism: Methylovirgula ligni (Prokaryotes > Bacteria > Alphaproteobacteria > Methylovirgula)
The steps and any description are KEGG's general ones. This genome's genes are matched to them by orthology.

[Further reactions]
  Glycine <=> 5-Aminolevulinate. Succinyl-CoA + Glycine <=> 5-Aminolevulinate + CoA + CO2 (R00830, EC 2.3.1.37). Catalysed by 5-aminolevulinate synthase: hemA (CWB41_03490).
  Anthraniloyl-CoA <=> 2-Methylquinolin-4-ol. Anthraniloyl-CoA + 2 Malonyl-CoA <=> 2-Methylquinolin-4-ol + 3 CO2 + 3 CoA (R12049, EC 2.3.1.-). Catalysed by acyl carrier protein: CWB41_00285, CWB41_07245, CWB41_12825.
  Indoleglycerol phosphate <=> Indole. Indoleglycerol phosphate <=> Indole + D-Glyceraldehyde 3-phosphate (R02340, EC 4.2.1.20). Catalysed by tryptophan synthase alpha chain: CWB41_08960; tryptophan synthase beta chain: trpB.
  L-Methionine <=> S-Adenosyl-L-methionine. Orthophosphate + Diphosphate + S-Adenosyl-L-methionine <=> ATP + L-Methionine + H2O (R00177, EC 2.5.1.6). Catalysed by S-adenosylmethionine synthetase: CWB41_03970.
  L-Tryptophan <=> Tryptamine. L-Tryptophan <=> Tryptamine + CO2 (R00685, EC 4.1.1.105, 4.1.1.28). Catalysed by aromatic-L-amino-acid/L-tryptophan decarboxylase: CWB41_07570.
  Prephenate <=> Phenylpyruvate. Prephenate <=> Phenylpyruvate + H2O + CO2 (R01373, EC 4.2.1.51). Catalysed by prephenate dehydratase: CWB41_00185.
  Phenylpyruvate <=> L-Phenylalanine. L-Phenylalanine + 2-Oxoglutarate <=> Phenylpyruvate + L-Glutamate (R00694, EC 2.6.1.1, 2.6.1.9). Catalysed by aspartate aminotransferase: CWB41_05780; histidinol-phosphate aminotransferase: CWB41_07600, CWB41_10000.
  L-Arogenate <=> L-Tyrosine. L-Arogenate + NAD+ <=> L-Tyrosine + CO2 + NADH + H+ (R00732, EC 1.3.1.43). Catalysed by cyclohexadieny/prephenate dehydrogenase: CWB41_07595.
  L-Arogenate <=> L-Phenylalanine. L-Arogenate <=> L-Phenylalanine + H2O + CO2 (R00691, EC 4.2.1.51). Catalysed by prephenate dehydratase: CWB41_00185.
  L-Glutamate + L-Cysteine => gamma-L-Glutamyl-L-cysteine. ATP + L-Glutamate + L-Cysteine <=> ADP + Orthophosphate + gamma-L-Glutamyl-L-cysteine (R00894, EC 6.3.2.2). Catalysed by glutamate---cysteine ligase: CWB41_15090.
  L-Histidine => Hercynine. L-Histidine + 3 S-Adenosyl-L-methionine + H+ <=> Hercynine + 3 S-Adenosyl-L-homocysteine (R01169, EC 2.1.1.44). Catalysed by L-histidine Nalpha-methyltransferase: egtD (CWB41_07880).
  trans,trans-Farnesyl diphosphate <=> di-trans,poly-cis-Undecaprenyl diphosphate. trans,trans-Farnesyl diphosphate + 8 Isopentenyl diphosphate <=> di-trans,poly-cis-Undecaprenyl diphosphate + 8 Diphosphate (R06447, EC 2.5.1.31). Catalysed by undecaprenyl diphosphate synthase: CWB41_12620.
  trans,trans-Farnesyl diphosphate <=> all-trans-Octaprenyl diphosphate. trans,trans-Farnesyl diphosphate + 5 Isopentenyl diphosphate <=> all-trans-Octaprenyl diphosphate + 5 Diphosphate (R09248, EC 2.5.1.90). Catalysed by octaprenyl-diphosphate synthase: CWB41_11615.
  S-Farnesyl protein <=> Protein C-terminal S-farnesyl-L-cysteine. S-Farnesyl protein + H2O <=> Protein C-terminal S-farnesyl-L-cysteine + Peptide (R09845, EC 3.4.24.84). Catalysed by STE24 endopeptidase: CWB41_02490.
  Acyl-carrier protein + Malonyl-CoA <=> Malonyl-[acyl-carrier protein]. Malonyl-CoA + Acyl-carrier protein <=> CoA + Malonyl-[acyl-carrier protein] (R01626, EC 2.3.1.39). Catalysed by [acyl-carrier-protein] S-malonyltransferase: fabD (CWB41_12815).
  Acetyl-CoA <=> Malonyl-CoA. ATP + Acetyl-CoA + HCO3- <=> ADP + Orthophosphate + Malonyl-CoA (R00742, EC 6.4.1.2). Catalysed by acetyl-CoA carboxylase, biotin carboxylase subunit: accC (CWB41_13670); acetyl-CoA carboxylase carboxyl transferase subunit alpha: CWB41_03005; acetyl-CoA carboxylase carboxyl transferase subunit beta: CWB41_08965; acetyl-CoA carboxylase biotin carboxyl carrier protein: accB (CWB41_13675).
  Acetate <=> Acetyl-CoA. ATP + Acetate + CoA <=> AMP + Diphosphate + Acetyl-CoA (R00235, EC 6.2.1.1). Catalysed by acetyl-CoA synthetase: acs (CWB41_03290).
  Acetaldehyde <=> Acetate. Acetaldehyde + NADP+ + H2O <=> Acetate + NADPH + H+ (R00711, EC 1.2.1.-). Catalysed by aldehyde dehydrogenase: CWB41_01885.
  Malonyl-CoA <=> Dodecanoyl-[acyl-carrier protein]. Malonyl-CoA + Acetyl-CoA <=> Dodecanoyl-[acyl-carrier protein] (R11671). Catalysed by 3-oxoacyl-[acyl-carrier protein] reductase: CWB41_06805, CWB41_08315, fabG (CWB41_12820), CWB41_13275, CWB41_13335; enoyl-[acyl-carrier protein] reductase I: CWB41_03255, CWB41_08650, CWB41_15380; [acyl-carrier-protein] S-malonyltransferase: fabD.
  L-Aspartate <=> Oxaloacetate. L-Aspartate + 2-Oxoglutarate <=> Oxaloacetate + L-Glutamate (R00355, EC 2.6.1.1). Catalysed by aspartate aminotransferase: CWB41_05780.
  Oxaloacetate <=> Phosphoenolpyruvate. ATP + Oxaloacetate <=> ADP + Phosphoenolpyruvate + CO2 (R00341, EC 4.1.1.49). Catalysed by phosphoenolpyruvate carboxykinase (ATP): pckA (CWB41_08750).
  Pyruvate <=> Phosphoenolpyruvate. ATP + Pyruvate <=> ADP + Phosphoenolpyruvate (R00200, EC 2.7.1.40). Catalysed by pyruvate kinase: pyk (CWB41_01430).
  Pyruvate <=> Acetyl-CoA. Pyruvate + CoA + NAD+ <=> Acetyl-CoA + CO2 + NADH + H+ (R00209, EC 1.2.1.104). Catalysed by pyruvate dehydrogenase E1 component subunit alpha: pdhA (CWB41_14380); pyruvate dehydrogenase E1 component subunit beta: CWB41_14375; dihydrolipoyl dehydrogenase: lpdA, CWB41_06230; pyruvate dehydrogenase E2 component (dihydrolipoyllysine-residue acetyltransferase): CWB41_04275, CWB41_14370.
  Sinapyl alcohol <=> Syringyl lignin (R03919, EC 1.11.1.21). Catalysed by catalase-peroxidase: katG (CWB41_12585).
  3,4-Dihydroxy-L-phenylalanine <=> Dopamine. 3,4-Dihydroxy-L-phenylalanine <=> Dopamine + CO2 (R02080, EC 4.1.1.28). Catalysed by aromatic-L-amino-acid/L-tryptophan decarboxylase: CWB41_07570.
  Dopamine <=> 3,4-Dihydroxyphenylacetaldehyde. Dopamine + H2O + Oxygen <=> 3,4-Dihydroxyphenylacetaldehyde + Ammonia + Hydrogen peroxide (R04300, EC 1.4.3.4). Catalysed by monoamine oxidase: CWB41_07475.
  L-Tyrosine <=> 3-(4-Hydroxyphenyl)pyruvate. L-Tyrosine + 2-Oxoglutarate <=> 3-(4-Hydroxyphenyl)pyruvate + L-Glutamate (R00734, EC 2.6.1.1, 2.6.1.9). Catalysed by aspartate aminotransferase: CWB41_05780; histidinol-phosphate aminotransferase: CWB41_07600, CWB41_10000.
  L-Tyrosine <=> Tyramine. L-Tyrosine <=> Tyramine + CO2 (R00736, EC 4.1.1.28). Catalysed by aromatic-L-amino-acid/L-tryptophan decarboxylase: CWB41_07570.
  Coniferyl alcohol <=> Guaiacyl lignin (R02596, EC 1.11.1.21). Catalysed by catalase-peroxidase: katG.
  4-Coumaryl alcohol <=> p-Hydroxyphenyl lignin (R04007, EC 1.11.1.21). Catalysed by catalase-peroxidase: katG.
  Dimethylallyl diphosphate <=> tRNA containing 6-isopentenyladenosine. Dimethylallyl diphosphate + tRNA adenine <=> Diphosphate + tRNA containing 6-isopentenyladenosine (R01122, EC 2.5.1.75). Catalysed by tRNA dimethylallyltransferase: CWB41_06485.
  Dimethylallyl diphosphate <=> 1-Hydroxy-2-methyl-2-butenyl 4-diphosphate. Dimethylallyl diphosphate + 2 Oxidized ferredoxin + H2O <=> 1-Hydroxy-2-methyl-2-butenyl 4-diphosphate + 2 Reduced ferredoxin + 2 H+ (R08210, EC 1.17.7.4). Catalysed by 4-hydroxy-3-methylbut-2-en-1-yl diphosphate reductase: CWB41_01860, CWB41_09635.
  Menaquinone <=> Menaquinol. Menaquinone + H+ + NADH <=> Menaquinol + NAD+ (R02964, EC 1.6.5.2). Catalysed by NAD(P)H dehydrogenase (quinone): CWB41_09740; NAD(P)H dehydrogenase (quinone): CWB41_03415.
  Phylloquinol <=> Phylloquinone. Phylloquinone + NADH + H+ <=> Phylloquinol + NAD+ (R03816, EC 1.6.5.2). Catalysed by NAD(P)H dehydrogenase (quinone): CWB41_09740; NAD(P)H dehydrogenase (quinone): CWB41_03415.
  2-Oxoglutarate <=> Succinyl-CoA. 2-Oxoglutarate + CoA + NAD+ <=> Succinyl-CoA + CO2 + NADH + H+ (R08549, EC 1.2.1.105). Catalysed by 2-oxoglutarate dehydrogenase E1 component: sucA (CWB41_06240); dihydrolipoyl dehydrogenase: lpdA, CWB41_06230; 2-oxoglutarate dehydrogenase E2 component (dihydrolipoamide succinyltransferase): CWB41_06235.
  L-Glutamate <=> 2-Oxoglutarate. 2 L-Glutamate + NADP+ <=> L-Glutamine + 2-Oxoglutarate + NADPH + H+ (R00114, EC 1.4.1.13). Catalysed by glutamate synthase (NADPH) large chain: CWB41_00005; glutamate synthase (NADPH) small chain: gltD (CWB41_16140).
  L-Glutamate <=> L-Glutamyl 5-phosphate. ATP + L-Glutamate <=> ADP + L-Glutamyl 5-phosphate (R00239, EC 2.7.2.11). Catalysed by glutamate 5-kinase: CWB41_02410.
  L-Glutamate <=> N-Acetyl-L-glutamate. Acetyl-CoA + L-Glutamate <=> CoA + N-Acetyl-L-glutamate (R00259, EC 2.3.1.1). Catalysed by glutamate N-acetyltransferase / amino-acid N-acetyltransferase: CWB41_03780.
  N-Acetyl-L-glutamate <=> N-Acetyl-L-glutamate 5-phosphate. ATP + N-Acetyl-L-glutamate <=> ADP + N-Acetyl-L-glutamate 5-phosphate (R02649, EC 2.7.2.8). Catalysed by acetylglutamate kinase: argB (CWB41_02270).
  Uroporphyrinogen I <=> Coproporphyrinogen I. Uroporphyrinogen I <=> Coproporphyrinogen I + 4 CO2 (R04972, EC 4.1.1.37). Catalysed by uroporphyrinogen decarboxylase: CWB41_05100.
  Heme <=> Heme O. Heme + H2O + trans,trans-Farnesyl diphosphate <=> Heme O + Diphosphate (R07411, EC 2.5.1.141). Catalysed by heme o synthase: CWB41_09845.
  Heme O <=> Heme A. Heme O + H2O + 2 Acceptor <=> Heme A + 2 Reduced acceptor (R07412, EC 1.17.99.9). Catalysed by heme a synthase: CWB41_12690.
  Heme <=> Biliverdin-IX-delta. Heme + 3 Reduced acceptor + 3 Oxygen <=> Biliverdin-IX-delta + CO + Fe2+ + 3 Acceptor + 3 H2O (R11816, EC 1.14.99.58). Catalysed by heme oxygenase (biliverdin-IX-beta and delta-forming): CWB41_02880.
  3-Phospho-D-glycerate <=> 3-Phospho-D-glyceroyl phosphate. ATP + 3-Phospho-D-glycerate <=> ADP + 3-Phospho-D-glyceroyl phosphate (R01512, EC 2.7.2.3). Catalysed by phosphoglycerate kinase: pgk (CWB41_09065).
  L-Serine <=> O-Phospho-L-serine. O-Phospho-L-serine + H2O <=> L-Serine + Orthophosphate (R00582, EC 3.1.3.3). Catalysed by phosphoserine phosphatase: serB (CWB41_00945).
  O-Phospho-L-serine <=> 3-Phosphonooxypyruvate. O-Phospho-L-serine + 2-Oxoglutarate <=> 3-Phosphonooxypyruvate + L-Glutamate (R04173, EC 2.6.1.52). Catalysed by phosphoserine aminotransferase: CWB41_00230.
  L-Cystathionine <=> L-Homocysteine. L-Cystathionine + H2O <=> L-Homocysteine + Ammonia + Pyruvate (R01286, EC 4.4.1.13). Catalysed by cysteine-S-conjugate beta-lyase: metC (CWB41_12905).
  L-Homocysteine <=> L-Methionine. 5-Methyltetrahydrofolate + L-Homocysteine <=> Tetrahydrofolate + L-Methionine (R00946, EC 2.1.1.13). Catalysed by 5-methyltetrahydrofolate--homocysteine methyltransferase: CWB41_00575.
  2-(2'-Methylthio)ethylmalic acid <=> 3-(2'-Methylthio)ethylmalic acid (R08620, EC 4.2.1.170). Catalysed by 3-isopropylmalate/(R)-2-methylmalate dehydratase large subunit: leuC, CWB41_06970.
  2-Oxo-5-methylthiopentanoic acid <=> Homomethionine. 2-Oxo-5-methylthiopentanoic acid + L-Amino acid <=> Homomethionine + 2-Oxo acid (R08622, EC 2.6.1.-). Catalysed by branched-chain amino acid aminotransferase: CWB41_00645, CWB41_06320, CWB41_08340.
  D-Glycerate <=> 2-Phospho-D-glycerate. D-Glycerate + ATP <=> 2-Phospho-D-glycerate + ADP (R08572, EC 2.7.1.165). Catalysed by glycerate 2-kinase: CWB41_14555.
  2-Phospho-D-glycerate <=> Phosphoenolpyruvate. 2-Phospho-D-glycerate <=> Phosphoenolpyruvate + H2O (R00658, EC 4.2.1.11). Catalysed by enolase 1/2/3: CWB41_14395.
  2-Phospho-D-glycerate <=> 3-Phospho-D-glycerate (R01518, EC 5.4.2.11). Catalysed by 2,3-bisphosphoglycerate-dependent phosphoglycerate mutase: CWB41_04090.
  Ammonia <=> L-Glutamine. L-Glutamine + H2O <=> L-Glutamate + Ammonia (R00256, EC 3.5.1.2, 6.3.5.5). Catalysed by glutaminase: glsA (CWB41_01570), CWB41_08540; carbamoyl-phosphate synthase large subunit: CWB41_05800; carbamoyl-phosphate synthase small subunit: CWB41_02815; phosphoribosylformylglycinamidine synthase subunit PurQ / glutaminase: CWB41_09110.
  L-Proline <=> (S)-1-Pyrroline-5-carboxylate. L-Proline + NAD+ <=> (S)-1-Pyrroline-5-carboxylate + NADH + H+ (R01248, EC 1.5.1.2). Catalysed by pyrroline-5-carboxylate reductase: CWB41_06295.
  L-Proline <=> (S)-1-Pyrroline-5-carboxylate. L-Proline + NADP+ <=> (S)-1-Pyrroline-5-carboxylate + NADPH + H+ (R01251, EC 1.5.1.2). Catalysed by pyrroline-5-carboxylate reductase: CWB41_06295.
  CDP-diacylglycerol <=> Phosphatidylserine. CDP-diacylglycerol + L-Serine <=> CMP + Phosphatidylserine (R01800, EC 2.7.8.8). Catalysed by CDP-diacylglycerol---serine O-phosphatidyltransferase: CWB41_15035.
  Phosphatidylserine <=> Phosphatidylethanolamine. Phosphatidylserine <=> Phosphatidylethanolamine + CO2 (R02055, EC 4.1.1.65). Catalysed by phosphatidylserine decarboxylase: CWB41_15040.
  Phosphatidate <=> CDP-diacylglycerol. CTP + Phosphatidate <=> Diphosphate + CDP-diacylglycerol (R01799, EC 2.7.7.41). Catalysed by phosphatidate cytidylyltransferase: CWB41_12625.
  Phosphatidate <=> 1-Acyl-sn-glycerol 3-phosphate. Phosphatidate + CoA <=> 1-Acyl-sn-glycerol 3-phosphate + Acyl-CoA (R02241, EC 2.3.1.51). Catalysed by 1-acyl-sn-glycerol-3-phosphate acyltransferase: CWB41_07575.
  Phosphatidylethanolamine <=> Phosphatidyl-N-methylethanolamine. S-Adenosyl-L-methionine + Phosphatidylethanolamine <=> S-Adenosyl-L-homocysteine + Phosphatidyl-N-methylethanolamine (R02056, EC 2.1.1.17). Catalysed by phosphatidylethanolamine/phosphatidyl-N-methylethanolamine N-methyltransferase: CWB41_04105, CWB41_08430.
  Phosphatidyl-N-methylethanolamine <=> Phosphatidyl-N-dimethylethanolamine. S-Adenosyl-L-methionine + Phosphatidyl-N-methylethanolamine <=> S-Adenosyl-L-homocysteine + Phosphatidyl-N-dimethylethanolamine (R03424, EC 2.1.1.71). Catalysed by phosphatidylethanolamine/phosphatidyl-N-methylethanolamine N-methyltransferase: CWB41_04105, CWB41_08430.
  Phosphatidyl-N-dimethylethanolamine <=> Phosphatidylcholine. S-Adenosyl-L-methionine + Phosphatidyl-N-dimethylethanolamine <=> S-Adenosyl-L-homocysteine + Phosphatidylcholine (R01320, EC 2.1.1.71). Catalysed by phosphatidylethanolamine/phosphatidyl-N-methylethanolamine N-methyltransferase: CWB41_04105, CWB41_08430.
  ADP <=> ATP. ATP + NDP <=> ADP + Nucleoside triphosphate (R00331, EC 2.7.4.6). Catalysed by nucleoside-diphosphate kinase: CWB41_13635.
  L-Glutamate 5-semialdehyde <=> L-Glutamyl 5-phosphate. L-Glutamate 5-semialdehyde + Orthophosphate + NADP+ <=> L-Glutamyl 5-phosphate + NADPH + H+ (R03313, EC 1.2.1.41). Catalysed by glutamate-5-semialdehyde dehydrogenase: CWB41_02505.
  N-Acetyl-L-glutamate 5-semialdehyde <=> N-Acetyl-L-glutamate 5-phosphate. N-Acetyl-L-glutamate 5-semialdehyde + Orthophosphate + NADP+ <=> N-Acetyl-L-glutamate 5-phosphate + NADPH + H+ (R03443, EC 1.2.1.38). Catalysed by N-acetyl-gamma-glutamyl-phosphate reductase: argC (CWB41_12710).
  L-Ornithine <=> Putrescine. L-Ornithine <=> Putrescine + CO2 (R00670, EC 4.1.1.17). Catalysed by ornithine decarboxylase: CWB41_02365.
  sn-Glycerol 3-phosphate <=> Glycerone phosphate. sn-Glycerol 3-phosphate + NAD+ <=> Glycerone phosphate + NADH + H+ (R00842, EC 1.1.1.94). Catalysed by glycerol-3-phosphate dehydrogenase (NAD(P)+): CWB41_03875.
  sn-Glycerol 3-phosphate <=> Glycerone phosphate. sn-Glycerol 3-phosphate + NADP+ <=> Glycerone phosphate + NADPH + H+ (R00844, EC 1.1.1.94). Catalysed by glycerol-3-phosphate dehydrogenase (NAD(P)+): CWB41_03875.
  sn-Glycerol 3-phosphate <=> 1-Acyl-sn-glycerol 3-phosphate. Acyl phosphate + sn-Glycerol 3-phosphate <=> 1-Acyl-sn-glycerol 3-phosphate + Orthophosphate (R12241, EC 2.3.1.275). Catalysed by acyl phosphate:glycerol-3-phosphate acyltransferase: CWB41_12935.
  D-Ribulose 5-phosphate <=> D-Xylulose 5-phosphate (R01529, EC 5.1.3.1). Catalysed by ribulose-phosphate 3-epimerase: CWB41_00465.
  2-Polyprenyl-6-methoxyphenol <=> 2-Polyprenyl-6-methoxy-1,4-benzoquinone. 2-Polyprenyl-6-methoxyphenol + Oxygen <=> 2-Polyprenyl-6-methoxy-1,4-benzoquinone + H2O (R08773, EC 1.14.13.-). Catalysed by 2-octaprenyl-6-methoxyphenol hydroxylase: CWB41_11410.
  2-Polyprenyl-6-methoxy-1,4-benzoquinone <=> 2-Polyprenyl-3-methyl-6-methoxy-1,4-benzoquinone. 2-Polyprenyl-6-methoxy-1,4-benzoquinone + S-Adenosyl-L-methionine <=> 2-Polyprenyl-3-methyl-6-methoxy-1,4-benzoquinone + S-Adenosyl-L-homocysteine (R08774). Catalysed by demethylmenaquinone methyltransferase / 2-methoxy-6-polyprenyl-1,4-benzoquinol methylase: CWB41_02075.
  D-Fructose 1,6-bisphosphate <=> Glycerone phosphate + D-Glyceraldehyde 3-phosphate (R01068, EC 4.1.2.13). Catalysed by fructose-bisphosphate aldolase, class I: CWB41_09070.
  D-Glyceraldehyde 3-phosphate <=> Glycerone phosphate (R01015, EC 5.3.1.1). Catalysed by triosephosphate isomerase (TIM): CWB41_14445.
  D-Glyceraldehyde 3-phosphate <=> 3-Phospho-D-glyceroyl phosphate. D-Glyceraldehyde 3-phosphate + Orthophosphate + NAD+ <=> 3-Phospho-D-glyceroyl phosphate + NADH + H+ (R01061, EC 1.2.1.12). Catalysed by glyceraldehyde 3-phosphate dehydrogenase (phosphorylating): gap (CWB41_09060).
  D-Glyceraldehyde 3-phosphate + D-Fructose 6-phosphate <=> D-Erythrose 4-phosphate + D-Xylulose 5-phosphate. D-Fructose 6-phosphate + D-Glyceraldehyde 3-phosphate <=> D-Erythrose 4-phosphate + D-Xylulose 5-phosphate (R01067, EC 2.2.1.1). Catalysed by transketolase: tkt (CWB41_03535).
  D-Glyceraldehyde 3-phosphate + Sedoheptulose 7-phosphate <=> D-Xylulose 5-phosphate + D-Ribose 5-phosphate. Sedoheptulose 7-phosphate + D-Glyceraldehyde 3-phosphate <=> D-Ribose 5-phosphate + D-Xylulose 5-phosphate (R01641, EC 2.2.1.1). Catalysed by transketolase: tkt.
  D-Ribose 5-phosphate <=> 5-Phospho-alpha-D-ribose 1-diphosphate. ATP + D-Ribose 5-phosphate <=> AMP + 5-Phospho-alpha-D-ribose 1-diphosphate (R01049, EC 2.7.6.1). Catalysed by ribose-phosphate pyrophosphokinase: CWB41_03010.
  D-Ribose 5-phosphate <=> D-Ribulose 5-phosphate (R01056, EC 5.3.1.6). Catalysed by ribose 5-phosphate isomerase A: CWB41_00775.
  D-Glyceraldehyde 3-phosphate + Sedoheptulose 7-phosphate <=> D-Erythrose 4-phosphate + D-Fructose 6-phosphate. Sedoheptulose 7-phosphate + D-Glyceraldehyde 3-phosphate <=> D-Erythrose 4-phosphate + D-Fructose 6-phosphate (R08575, EC 2.2.1.2). Catalysed by transaldolase: tal (CWB41_05240).
  D-Fructose 6-phosphate <=> D-Fructose 1,6-bisphosphate. D-Fructose 1,6-bisphosphate + H2O <=> D-Fructose 6-phosphate + Orthophosphate (R00762, EC 3.1.3.11). Catalysed by fructose-1,6-bisphosphatase I: CWB41_03525; fructose-1,6-bisphosphatase II / sedoheptulose-1,7-bisphosphatase: glpX (CWB41_14505).
  2-Oxoadipate <=> Glutaryl-CoA. 2-Oxoadipate + CoA + NAD+ <=> Glutaryl-CoA + CO2 + NADH + H+ (R01933, EC 1.2.1.-). Catalysed by dihydrolipoyl dehydrogenase: lpdA, CWB41_06230; 2-oxoglutarate dehydrogenase E2 component (dihydrolipoamide succinyltransferase): CWB41_06235.
  Indole <=> L-Tryptophan. L-Serine + Indole <=> L-Tryptophan + H2O (R00674, EC 4.2.1.20). Catalysed by tryptophan synthase alpha chain: CWB41_08960; tryptophan synthase beta chain: trpB.
  L-Arginine <=> Agmatine. L-Arginine <=> Agmatine + CO2 (R00566, EC 4.1.1.19). Catalysed by arginine decarboxylase: CWB41_01040.
  Agmatine <=> Putrescine. Agmatine + H2O <=> Putrescine + Urea (R01157, EC 3.5.3.11). Catalysed by agmatinase: speB (CWB41_01035).
  Prephenate <=> 3-(4-Hydroxyphenyl)pyruvate. Prephenate + NAD+ <=> 3-(4-Hydroxyphenyl)pyruvate + CO2 + NADH + H+ (R01728, EC 1.3.1.12). Catalysed by cyclohexadieny/prephenate dehydrogenase: CWB41_07595.
  Isocitrate <=> Oxalosuccinate. Isocitrate + NADP+ <=> Oxalosuccinate + NADPH + H+ (R01899, EC 1.1.1.42). Catalysed by isocitrate dehydrogenase: CWB41_09580.
  Oxalosuccinate <=> 2-Oxoglutarate. Oxalosuccinate <=> 2-Oxoglutarate + CO2 (R00268, EC 1.1.1.42). Catalysed by isocitrate dehydrogenase: CWB41_09580.
  (S)-Malate <=> Fumarate. (S)-Malate <=> Fumarate + H2O (R01082, EC 4.2.1.2). Catalysed by fumarate hydratase, class I: CWB41_09170; fumarate hydratase, class II: fumC (CWB41_15575).
  D-Glucose 1-phosphate <=> alpha-D-Glucose 6-phosphate (R00959, EC 5.4.2.2). Catalysed by phosphomannomutase / phosphoglucomutase: CWB41_01170.
  alpha-D-Glucose 6-phosphate <=> beta-D-Glucose 6-phosphate (R02739, EC 5.3.1.9). Catalysed by glucose-6-phosphate isomerase: CWB41_03305.
  alpha-D-Glucose 6-phosphate <=> beta-D-Fructose 6-phosphate (R02740, EC 5.3.1.9). Catalysed by glucose-6-phosphate isomerase: CWB41_03305.
  alpha-D-Glucose 6-phosphate <=> D-Fructose 6-phosphate (R13199, EC 5.3.1.9). Catalysed by glucose-6-phosphate isomerase: CWB41_03305.
  D-Glucose 1-phosphate <=> D-Glucose 6-phosphate (R08639, EC 5.4.2.2). Catalysed by phosphomannomutase / phosphoglucomutase: CWB41_01170.
  D-Glucose 6-phosphate <=> D-Fructose 6-phosphate (R00771, EC 5.3.1.9). Catalysed by glucose-6-phosphate isomerase: CWB41_03305.
  1D-myo-Inositol 3-phosphate <=> myo-Inositol. 1D-myo-Inositol 3-phosphate + H2O <=> myo-Inositol + Orthophosphate (R01187, EC 3.1.3.25). Catalysed by myo-inositol-1(or 4)-monophosphatase: CWB41_03885, CWB41_09510.
  L-Homoserine <=> O-Succinyl-L-homoserine. Succinyl-CoA + L-Homoserine <=> CoA + O-Succinyl-L-homoserine (R01777, EC 2.3.1.46). Catalysed by homoserine O-acetyltransferase/O-succinyltransferase: CWB41_06790, CWB41_07610, CWB41_15185; homoserine O-succinyltransferase/O-acetyltransferase: CWB41_08360.
  Succinate <=> Succinyl-CoA. ATP + Succinate + CoA <=> ADP + Orthophosphate + Succinyl-CoA (R00405, EC 6.2.1.5). Catalysed by succinyl-CoA synthetase alpha subunit: CWB41_06245; succinyl-CoA synthetase beta subunit: CWB41_06250.
  Succinate <=> Fumarate. Quinone + Succinate <=> Hydroquinone + Fumarate (R02164, EC 1.3.5.1). Catalysed by succinate dehydrogenase flavoprotein subunit: CWB41_02595; succinate dehydrogenase iron-sulfur subunit: CWB41_02590; succinate dehydrogenase cytochrome b subunit: sdhC (CWB41_02605); succinate dehydrogenase membrane anchor subunit: sdhD (CWB41_02600).
  Fe-coproporphyrin III <=> Coproporphyrin III. Fe-coproporphyrin III + 2 H+ <=> Coproporphyrin III + Fe2+ (R11329, EC 4.99.1.9). Catalysed by protoporphyrin/coproporphyrin ferrochelatase: CWB41_01375.
  Aminofructose 6-phosphate <=> Iminoerythrose 4-phosphate. Aminofructose 6-phosphate + D-Ribose 5-phosphate <=> Iminoerythrose 4-phosphate + Sedoheptulose 7-phosphate (R06590, EC 2.2.1.1). Catalysed by transketolase: tkt.
  AMP <=> ADP. ATP + AMP <=> 2 ADP (R00127, EC 2.7.4.3). Catalysed by adenylate kinase: CWB41_15630.
  IMP <=> 1-(5'-Phosphoribosyl)-5-formamido-4-imidazolecarboxamide. IMP + H2O <=> 1-(5'-Phosphoribosyl)-5-formamido-4-imidazolecarboxamide (R01127, EC 3.5.4.10). Catalysed by phosphoribosylaminoimidazolecarboxamide formyltransferase / IMP cyclohydrolase: purH (CWB41_02995).
  IMP <=> Xanthosine 5'-phosphate. IMP + NAD+ + H2O <=> Xanthosine 5'-phosphate + NADH + H+ (R01130, EC 1.1.1.205). Catalysed by IMP dehydrogenase: CWB41_13210.
  Xanthosine 5'-phosphate <=> Xanthine. Xanthosine 5'-phosphate + Diphosphate <=> Xanthine + 5-Phospho-alpha-D-ribose 1-diphosphate (R02142, EC 2.4.2.22). Catalysed by xanthine phosphoribosyltransferase: CWB41_10700.
  Xanthosine 5'-phosphate <=> Xanthosine. Xanthosine 5'-phosphate + H2O <=> Xanthosine + Orthophosphate (R02719, EC 3.1.3.5). Catalysed by 5'/3'-nucleotidase: CWB41_15540.
  Sulfate <=> Adenylyl sulfate. ATP + Sulfate <=> Diphosphate + Adenylyl sulfate (R00529, EC 2.7.7.4). Catalysed by bifunctional enzyme CysN/CysC: CWB41_06285; sulfate adenylyltransferase subunit 2: CWB41_06280.
  N-Acetylornithine <=> L-Ornithine. N-Acetylornithine + H2O <=> Acetate + L-Ornithine (R00669, EC 3.5.1.16). Catalysed by acetylornithine deacetylase: argE (CWB41_02960).
  Ethanol <=> Acetaldehyde. Ethanol + NADP+ <=> Acetaldehyde + NADPH + H+ (R00746, EC 1.1.1.2). Catalysed by alcohol dehydrogenase (NADP+): CWB41_14535.
  Ethanol <=> Acetaldehyde. Ethanol + NAD+ <=> Acetaldehyde + NADH + H+ (R00754, EC 1.1.1.1). Catalysed by alcohol dehydrogenase, propanol-preferring: CWB41_00910.
  5-Phosphoribosylamine <=> 5-Phospho-alpha-D-ribose 1-diphosphate. 5-Phosphoribosylamine + Diphosphate + L-Glutamate <=> L-Glutamine + 5-Phospho-alpha-D-ribose 1-diphosphate + H2O (R01072, EC 2.4.2.14). Catalysed by amidophosphoribosyltransferase: CWB41_12760.
  L-Leucine <=> 4-Methyl-2-oxopentanoate. L-Leucine + 2-Oxoglutarate <=> 4-Methyl-2-oxopentanoate + L-Glutamate (R01090, EC 2.6.1.42). Catalysed by branched-chain amino acid aminotransferase: CWB41_00645, CWB41_06320, CWB41_08340.
  Butanoyl-CoA <=> Crotonoyl-CoA. Butanoyl-CoA + FAD <=> FADH2 + Crotonoyl-CoA (R01175, EC 1.3.8.7). Catalysed by acyl-CoA dehydrogenase: CWB41_06940, CWB41_08305.
  Apo-[acyl-carrier protein] <=> Acyl-carrier protein. CoA + Apo-[acyl-carrier protein] <=> Adenosine 3',5'-bisphosphate + Acyl-carrier protein (R01625, EC 2.7.8.7). Catalysed by holo-[acyl-carrier protein] synthase: CWB41_10205.
  N-Acetylornithine <=> N-Acetyl-L-glutamate 5-semialdehyde. N-Acetylornithine + 2-Oxoglutarate <=> N-Acetyl-L-glutamate 5-semialdehyde + L-Glutamate (R02283, EC 2.6.1.11). Catalysed by acetylornithine/N-succinyldiaminopimelate aminotransferase: CWB41_06465.
  (S)-2-Methylbutanoyl-CoA <=> 2-Methylbut-2-enoyl-CoA. (S)-2-Methylbutanoyl-CoA + Acceptor <=> 2-Methylbut-2-enoyl-CoA + Reduced acceptor (R03172, EC 1.3.8.7). Catalysed by acyl-CoA dehydrogenase: CWB41_06940, CWB41_08305.
  5-Phosphoribosylamine <=> 5'-Phosphoribosylglycinamide. ATP + 5-Phosphoribosylamine + Glycine <=> ADP + Orthophosphate + 5'-Phosphoribosylglycinamide (R04144, EC 6.3.4.13). Catalysed by phosphoribosylamine---glycine ligase: CWB41_09605.
  5'-Phosphoribosylglycinamide <=> 5'-Phosphoribosyl-N-formylglycinamide. 10-Formyltetrahydrofolate + 5'-Phosphoribosylglycinamide <=> Tetrahydrofolate + 5'-Phosphoribosyl-N-formylglycinamide (R04325, EC 2.1.2.2). Catalysed by phosphoribosylglycinamide formyltransferase 1: CWB41_11930.
  5'-Phosphoribosyl-N-formylglycinamide <=> 2-(Formamido)-N1-(5'-phosphoribosyl)acetamidine. ATP + 5'-Phosphoribosyl-N-formylglycinamide + L-Glutamine + H2O <=> ADP + Orthophosphate + 2-(Formamido)-N1-(5'-phosphoribosyl)acetamidine + L-Glutamate (R04463, EC 6.3.5.3). Catalysed by phosphoribosylformylglycinamidine synthase subunit PurS: CWB41_09105; phosphoribosylformylglycinamidine synthase subunit PurQ / glutaminase: CWB41_09110; phosphoribosylformylglycinamidine synthase subunit PurL: CWB41_01455.
  2-(Formamido)-N1-(5'-phosphoribosyl)acetamidine <=> Aminoimidazole ribotide. ATP + 2-(Formamido)-N1-(5'-phosphoribosyl)acetamidine <=> ADP + Orthophosphate + Aminoimidazole ribotide (R04208, EC 6.3.3.1). Catalysed by phosphoribosylformylglycinamidine cyclo-ligase: CWB41_11935.
  Aminoimidazole ribotide <=> 5-Carboxyamino-1-(5-phospho-D-ribosyl)imidazole. ATP + Aminoimidazole ribotide + HCO3- <=> ADP + Orthophosphate + 5-Carboxyamino-1-(5-phospho-D-ribosyl)imidazole (R07404, EC 6.3.4.18). Catalysed by 5-(carboxyamino)imidazole ribonucleotide synthase: CWB41_07745.
  5-Carboxyamino-1-(5-phospho-D-ribosyl)imidazole <=> 1-(5-Phospho-D-ribosyl)-5-amino-4-imidazolecarboxylate (R07405, EC 5.4.99.18). Catalysed by 5-(carboxyamino)imidazole ribonucleotide mutase: purE (CWB41_07750).
  1-(5-Phospho-D-ribosyl)-5-amino-4-imidazolecarboxylate <=> 1-(5'-Phosphoribosyl)-5-amino-4-(N-succinocarboxamide)-imidazole. ATP + 1-(5-Phospho-D-ribosyl)-5-amino-4-imidazolecarboxylate + L-Aspartate <=> ADP + Orthophosphate + 1-(5'-Phosphoribosyl)-5-amino-4-(N-succinocarboxamide)-imidazole (R04591, EC 6.3.2.6). Catalysed by phosphoribosylaminoimidazole-succinocarboxamide synthase: CWB41_09100.
  1-(5'-Phosphoribosyl)-5-amino-4-(N-succinocarboxamide)-imidazole <=> 1-(5'-Phosphoribosyl)-5-amino-4-imidazolecarboxamide. 1-(5'-Phosphoribosyl)-5-amino-4-(N-succinocarboxamide)-imidazole <=> Fumarate + 1-(5'-Phosphoribosyl)-5-amino-4-imidazolecarboxamide (R04559, EC 4.3.2.2). Catalysed by adenylosuccinate lyase: CWB41_00470.
  1-(5'-Phosphoribosyl)-5-amino-4-imidazolecarboxamide <=> 1-(5'-Phosphoribosyl)-5-formamido-4-imidazolecarboxamide. 10-Formyltetrahydrofolate + 1-(5'-Phosphoribosyl)-5-amino-4-imidazolecarboxamide <=> Tetrahydrofolate + 1-(5'-Phosphoribosyl)-5-formamido-4-imidazolecarboxamide (R04560, EC 2.1.2.3). Catalysed by phosphoribosylaminoimidazolecarboxamide formyltransferase / IMP cyclohydrolase: purH.
  2-Octaprenyl-6-methoxy-1,4-benzoquinone <=> 2-Octaprenyl-3-methyl-6-methoxy-1,4-benzoquinone. 2-Octaprenyl-6-methoxy-1,4-benzoquinone + S-Adenosyl-L-methionine <=> 2-Octaprenyl-3-methyl-6-methoxy-1,4-benzoquinone + S-Adenosyl-L-homocysteine (R04990). Catalysed by demethylmenaquinone methyltransferase / 2-methoxy-6-polyprenyl-1,4-benzoquinol methylase: CWB41_02075.
  Ethanol <=> Acetaldehyde. Ethanol + 2 Ferricytochrome c <=> 2 Ferrocytochrome c + Acetaldehyde + 2 H+ (R05198, EC 1.1.2.8). Catalysed by alcohol dehydrogenase (cytochrome c): CWB41_04255.
  2-Octaprenyl-3-methyl-5-hydroxy-6-methoxy-1,4-benzoquinone <=> Ubiquinone-8. 2-Octaprenyl-3-methyl-5-hydroxy-6-methoxy-1,4-benzoquinone + S-Adenosyl-L-methionine <=> Ubiquinone-8 + S-Adenosyl-L-homocysteine (R05614, EC 2.1.1.64). Catalysed by 2-polyprenyl-6-hydroxyphenyl methylase / 3-demethylubiquinone-9 3-methyltransferase: CWB41_03635.
  Diplopterol <=> Squalene. Squalene + H2O <=> Diplopterol (R07323, EC 4.2.1.129). Catalysed by squalene-hopene/tetraprenyl-beta-curcumene cyclase: shc (CWB41_01845).
  Ethanol <=> Acetaldehyde. Ethanol + 2 Ferricytochrome cL <=> Acetaldehyde + 2 Ferrocytochrome cL + 2 H+ (R09127, EC 1.1.2.7). Catalysed by methanol dehydrogenase (cytochrome c) subunit 1: CWB41_12365; methanol dehydrogenase (cytochrome c) subunit 2: CWB41_12380.
  UDP-glucose <=> D-Glucose 1-phosphate. UTP + D-Glucose 1-phosphate <=> Diphosphate + UDP-glucose (R00289, EC 2.7.7.9). Catalysed by UTP--glucose-1-phosphate uridylyltransferase: galU (CWB41_01390).
  D-Fructose <=> D-Fructose 6-phosphate. ATP + D-Fructose <=> ADP + D-Fructose 6-phosphate (R00760, EC 2.7.1.4). Catalysed by fructokinase: CWB41_11975.
  UDP-glucose <=> alpha,alpha'-Trehalose 6-phosphate. UDP-glucose + alpha-D-Glucose 6-phosphate <=> UDP + alpha,alpha'-Trehalose 6-phosphate (R02737, EC 2.4.1.15). Catalysed by trehalose 6-phosphate synthase: CWB41_06350.
  alpha,alpha'-Trehalose 6-phosphate <=> alpha,alpha-Trehalose. alpha,alpha'-Trehalose 6-phosphate + H2O <=> alpha,alpha-Trehalose + Orthophosphate (R02778, EC 3.1.3.12). Catalysed by trehalose 6-phosphate phosphatase: otsB (CWB41_06360).
  Prephytoene diphosphate <=> all-trans-Phytoene + Diphosphate (R07270, EC 2.5.1.32). Catalysed by 15-cis-phytoene synthase: CWB41_10825.
  Enzyme N6-(dihydrolipoyl)lysine + NAD+ <=> Enzyme N6-(lipoyl)lysine + NADH + H+ (R07618, EC 1.8.1.4). Catalysed by dihydrolipoyl dehydrogenase: lpdA, CWB41_06230.

[Other genes on the map]
  CWB41_08595: pyruvate, phosphate dikinase [K01006; EC 2.7.9.1]
  CWB41_11595: pyruvate, phosphate dikinase [K01006; EC 2.7.9.1]
  CWB41_10375: phosphate acyltransferase PlsX [K03621; EC 2.3.1.274]

[Modules complete in this genome]
  Valine/isoleucine biosynthesis, pyruvate => valine / 2-oxobutanoate => isoleucine (M00019)
  Cysteine biosynthesis, serine => cysteine (M00021)
  Shikimate pathway, phosphoenolpyruvate + erythrose-4P => chorismate (M00022)
  Tryptophan biosynthesis, chorismate => tryptophan (M00023)
  Histidine biosynthesis, PRPP => histidine (M00026)
  Glyoxylate cycle (M00012)
  Threonine biosynthesis, aspartate => homoserine => threonine (M00018)
  Leucine biosynthesis, 2-oxoisovalerate => 2-oxoisocaproate (M00432)
  dTDP-L-Rha biosynthesis, Glc-1P => dTDP-L-Rha (M00793)

[Related pathways]
  Glycolysis / Gluconeogenesis; Citrate cycle (TCA cycle); Pentose phosphate pathway; Ascorbate and aldarate metabolism; Ubiquinone and other terpenoid-quinone biosynthesis; Arginine biosynthesis; Purine metabolism; Alanine, aspartate and glutamate metabolism; Glycine, serine and threonine metabolism; Monobactam biosynthesis; Cysteine and methionine metabolism; Valine, leucine and isoleucine degradation; Valine, leucine and isoleucine biosynthesis; Lysine biosynthesis; Carbapenem biosynthesis; Histidine metabolism; Tryptophan metabolism; Phenylalanine, tyrosine and tryptophan biosynthesis; Novobiocin biosynthesis; Phenazine biosynthesis; Starch and sucrose metabolism; Streptomycin biosynthesis; Polyketide sugar unit biosynthesis; Acarbose and validamycin biosynthesis; Glycerophospholipid metabolism; Glyoxylate and dicarboxylate metabolism; Butanoate metabolism; Riboflavin metabolism; Pantothenate and CoA biosynthesis; Porphyrin metabolism; Terpenoid backbone biosynthesis; Carotenoid biosynthesis; Sesquiterpenoid and triterpenoid biosynthesis; Biosynthesis of various plant secondary metabolites
